One subsystem of GCA_002222615.2 (dienerlab/2026_strain_course), a genome-scale metabolic model of an organism or community that the file does not name: 77 reactions and 47 genes.

1. chitobiose N-acetylglucosaminohydrolase, EC 3.2.1.52
   H2O + Chitobiose -> 2 N-Acetyl-D-glucosamine  (cytosol)
   Genes: CP022412_2_1181 or CP022412_2_1625 or CP022412_2_1674 or CP022412_2_2203 or CP022412_2_2204 or CP022412_2_3214 or CP022412_2_3238 or CP022412_2_3247 or CP022412_2_3416 or CP022412_2_3419 or CP022412_2_3491
   KEGG R00022, R06141; MetaNetX MNXR95628

2. Galactosylglycerol galactohydrolase, EC 3.2.1.22
   H2O + Galactosylglycerol -> Glycerol + Galactose  (cytosol)
   Genes: CP022412_2_1033 or CP022412_2_1481 or CP022412_2_2457 or CP022412_2_279 or CP022412_2_3393 or CP022412_2_429 or CP022412_2_465 or CP022412_2_683 or CP022412_2_920
   KEGG R01104; MetaNetX MNXR100115

3. 3-O-alpha-D-Galactosyl-1D-myo-inositol galactohydrolase, EC 3.2.1.22
   H2O + Galactinol -> Galactose + L-Inositol  (cytosol)
   Genes: CP022412_2_1033 or CP022412_2_1481 or CP022412_2_2457 or CP022412_2_279 or CP022412_2_3393 or CP022412_2_429 or CP022412_2_465 or CP022412_2_683 or CP022412_2_920
   KEGG R01194, R06093; MetaNetX MNXR99984

4. Epimelibiose galactohydrolase, EC 3.2.1.22
   H2O + Epimelibiose -> Galactose + D-Mannose  (cytosol)
   Genes: CP022412_2_1033 or CP022412_2_1481 or CP022412_2_2457 or CP022412_2_279 or CP022412_2_3393 or CP022412_2_429 or CP022412_2_465 or CP022412_2_683 or CP022412_2_920
   KEGG R01329, R06142; MetaNetX MNXR97918

5. glycosyl hydrolase family 35 protein, EC 3.2.1.23
   H2O + Lactose-6-phosphate -> Phosphate + LACT  (cytosol)
   Genes: CP022412_2_1030 or CP022412_2_1349 or CP022412_2_1414 or CP022412_2_1466 or CP022412_2_1587 or CP022412_2_1697 or CP022412_2_1818 or CP022412_2_197 or CP022412_2_293 or CP022412_2_3166 or CP022412_2_3213 or CP022412_2_639 or CP022412_2_828

6. Lactose galactohydrolase, EC 3.2.1.108
   H2O + LACT -> D-Glucose + Galactose  (cytosol)
   Genes: CP022412_2_1030 or CP022412_2_1349 or CP022412_2_1466 or CP022412_2_1587 or CP022412_2_1818 or CP022412_2_197 or CP022412_2_293 or CP022412_2_3166 or CP022412_2_3213 or CP022412_2_639 or CP022412_2_828
   KEGG R01100, R06114; MetaNetX MNXR101000

7. Lactose galactohydrolase, EC 3.2.1.108
   H2O + LACT -> Galactose + ALPHA-D-GLUCOSE  (cytosol)
   Genes: CP022412_2_1030 or CP022412_2_1349 or CP022412_2_1466 or CP022412_2_1587 or CP022412_2_1818 or CP022412_2_197 or CP022412_2_293 or CP022412_2_3166 or CP022412_2_3213 or CP022412_2_639 or CP022412_2_828

8. Melibiitol galactohydrolase, EC 3.2.1.22
   H2O + Melibiitol -> Galactose + Sorbitol  (cytosol)
   Genes: CP022412_2_1033 or CP022412_2_1481 or CP022412_2_2457 or CP022412_2_279 or CP022412_2_3393 or CP022412_2_429 or CP022412_2_465 or CP022412_2_683 or CP022412_2_920
   KEGG R02926; MetaNetX MNXR101463

9. D-Galactosyl-D-galactosyl-D-glucosyl-N-acylsphingosine, EC 3.2.1.22
   H2O + D-Galactosyl-D-galactosyl-D-glucosyl-N-acylsphingosine -> Galactose + LacCer  (cytosol)
   Genes: CP022412_2_1033 or CP022412_2_1481 or CP022412_2_2457 or CP022412_2_279 or CP022412_2_3393 or CP022412_2_429 or CP022412_2_465 or CP022412_2_683 or CP022412_2_920

10. beta-D-Galactosyl-1,4-beta-D-glucosylceramide galactohydrolase, EC 3.2.1.23
   H2O + LacCer -> beta D-Galactose + Glucocerebroside  (cytosol)
   Genes: CP022412_2_1030 or CP022412_2_1349 or CP022412_2_1414 or CP022412_2_1466 or CP022412_2_1587 or CP022412_2_1697 or CP022412_2_1818 or CP022412_2_197 or CP022412_2_293 or CP022412_2_3166 or CP022412_2_3213 or CP022412_2_639 or CP022412_2_828

11. beta-D-Galactosyl-1,4-beta-D-glucosylceramide galactohydrolase, EC 3.2.1.23
   H2O + LacCer -> Galactose + Glucocerebroside  (cytosol)
   Genes: CP022412_2_1030 or CP022412_2_1349 or CP022412_2_1414 or CP022412_2_1466 or CP022412_2_1587 or CP022412_2_1697 or CP022412_2_1818 or CP022412_2_197 or CP022412_2_293 or CP022412_2_3166 or CP022412_2_3213 or CP022412_2_639 or CP022412_2_828
   KEGG R03355, R06099; MetaNetX MNXR108115

12. R06099, EC 3.2.1.23
   H2O + LacCer -> Glucocerebroside + alpha-D-Galactose  (cytosol)
   Genes: CP022412_2_1030 or CP022412_2_1349 or CP022412_2_1414 or CP022412_2_1466 or CP022412_2_1587 or CP022412_2_1697 or CP022412_2_1818 or CP022412_2_197 or CP022412_2_293 or CP022412_2_3166 or CP022412_2_3213 or CP022412_2_639 or CP022412_2_828

13. a-galactosidase (stachyose), EC 3.2.1.22
   H2O + Stachyose -> Galactose + Melitose  (cytosol)
   Genes: CP022412_2_1033 or CP022412_2_1481 or CP022412_2_2457 or CP022412_2_279 or CP022412_2_3393 or CP022412_2_429 or CP022412_2_465 or CP022412_2_683 or CP022412_2_920
   KEGG R03634, R06152; MetaNetX MNXR100010

14. Raffinose galactohydrolase, EC 3.2.1.22
   H2O + Melitose -> Sucrose + Galactose  (cytosol)
   Genes: CP022412_2_1033 or CP022412_2_1481 or CP022412_2_2457 or CP022412_2_279 or CP022412_2_3393 or CP022412_2_429 or CP022412_2_465 or CP022412_2_683 or CP022412_2_920
   KEGG R01103, R06070; MetaNetX MNXR103419

15. Raffinose galactohydrolase, EC 3.2.1.22
   H2O + Melitose -> Sucrose + beta D-Galactose  (cytosol)
   Genes: CP022412_2_1033 or CP022412_2_1481 or CP022412_2_2457 or CP022412_2_279 or CP022412_2_3393 or CP022412_2_429 or CP022412_2_465 or CP022412_2_683 or CP022412_2_920

16. Raffinose galactohydrolase, EC 3.2.1.22
   H2O + Melitose -> Sucrose + alpha-D-Galactose  (cytosol)
   Genes: CP022412_2_1033 or CP022412_2_1481 or CP022412_2_2457 or CP022412_2_279 or CP022412_2_3393 or CP022412_2_429 or CP022412_2_465 or CP022412_2_683 or CP022412_2_920

17. Acylneuraminyl hydrolase, EC 3.2.1.18
   H2O + GM4 -> Neu5Ac + Cerebroside  (cytosol)
   Genes: CP022412_2_2198 or CP022412_2_3074

18. alpha-galactosidase, putative / melibiase, putative / alpha-D-galactoside galactohydrolase, putative, EC 3.2.1.22
   H2O + Digalactosylceramide <-> Cerebroside + Galactose  (cytosol)
   Genes: CP022412_2_1033 or CP022412_2_1481 or CP022412_2_2457 or CP022412_2_279 or CP022412_2_3393 or CP022412_2_429 or CP022412_2_465 or CP022412_2_683 or CP022412_2_920

19. alpha-galactosidase, putative / melibiase, putative / alpha-D-galactoside galactohydrolase, putative, EC 3.2.1.22
   H2O + DGDG <-> Galactose + MGDG  (cytosol)
   Genes: CP022412_2_1033 or CP022412_2_1481 or CP022412_2_2457 or CP022412_2_279 or CP022412_2_3393 or CP022412_2_429 or CP022412_2_465 or CP022412_2_683 or CP022412_2_920

20. glycosyl hydrolase family 35 protein, EC 3.2.1.23
   H2O + GM1 <-> Galactose + GM2  (cytosol)
   Genes: CP022412_2_1030 or CP022412_2_1349 or CP022412_2_1414 or CP022412_2_1466 or CP022412_2_1587 or CP022412_2_1697 or CP022412_2_1818 or CP022412_2_197 or CP022412_2_293 or CP022412_2_3166 or CP022412_2_3213 or CP022412_2_639 or CP022412_2_828

21. N-Acetyl-D-galactosaminyl-(N-acetylneuraminyl)-D-galactosyl-D- glucosylceramide N-acetylhexosaminohydrolase, EC 3.2.1.52
   H2O + GM2 -> N-Acetyl-D-chondrosamine + GM3  (cytosol)
   Genes: CP022412_2_1181 or CP022412_2_1625 or CP022412_2_1674 or CP022412_2_2203 or CP022412_2_2204 or CP022412_2_3214 or CP022412_2_3238 or CP022412_2_3247 or CP022412_2_3416 or CP022412_2_3419 or CP022412_2_3491
   KEGG R04586, R06004; MetaNetX MNXR108983

22. rxn06394, EC 3.2.1.18
   H2O + GM3 -> Neu5Ac + LacCer  (cytosol)
   Genes: CP022412_2_2198 or CP022412_2_3074
   KEGG R03491, R05999; MetaNetX MNXR108206

23. R03491, EC 3.2.1.18
   H2O + GM3 -> LacCer + 5-acetamido-3,5-dideoxy-D-glycero-alpha-D-galacto-non-2-ulopyranosonate  (cytosol)
   Genes: CP022412_2_2198 or CP022412_2_3074

24. R03491, EC 3.2.1.18
   H2O + GM3 -> LacCer + 5-acetamido-3,5-dideoxy-D-glycero-beta-D-galacto-non-2-ulopyranosonate  (cytosol)
   Genes: CP022412_2_2198 or CP022412_2_3074

25. rxn06752, EC 3.2.1.18
   H2O + GM2 -> Neu5Ac + GA2  (cytosol)
   Genes: CP022412_2_2198 or CP022412_2_3074
   KEGG R04634, R06012; MetaNetX MNXR109013

26. beta-D-Galactosyl-1,4-beta-D-glucosylceramide N-acetylhexosaminohydrolase, EC 3.2.1.52
   H2O + GA2 -> LacCer + N-Acetyl-D-chondrosamine  (cytosol)
   Genes: CP022412_2_1181 or CP022412_2_1625 or CP022412_2_1674 or CP022412_2_2203 or CP022412_2_2204 or CP022412_2_3214 or CP022412_2_3238 or CP022412_2_3247 or CP022412_2_3416 or CP022412_2_3419 or CP022412_2_3491
   KEGG R03492, R06001; MetaNetX MNXR108207

27. beta-D-Galactosyl-1,4-beta-D-glucosylceramide N-acetylhexosaminohydrolase, EC 3.2.1.52
   H2O + GA2 -> LacCer + N-Acetyl-beta-D-galactosamine  (cytosol)
   Genes: CP022412_2_1181 or CP022412_2_1625 or CP022412_2_1674 or CP022412_2_2203 or CP022412_2_2204 or CP022412_2_3214 or CP022412_2_3238 or CP022412_2_3247 or CP022412_2_3416 or CP022412_2_3419 or CP022412_2_3491

28. N-Acetyl-D-galactosaminyl-(N-acetylneuraminyl)-D-galactosyl-D- glucosylceramide N-acetylhexosaminohydrolase, EC 3.2.1.52
   H2O + GM2 -> GM3 + N-Acetyl-beta-D-galactosamine  (cytosol)
   Genes: CP022412_2_1181 or CP022412_2_1625 or CP022412_2_1674 or CP022412_2_2203 or CP022412_2_2204 or CP022412_2_3214 or CP022412_2_3238 or CP022412_2_3247 or CP022412_2_3416 or CP022412_2_3419 or CP022412_2_3491

29. R04634, EC 3.2.1.18
   H2O + GM2 -> GA2 + 5-acetamido-3,5-dideoxy-D-glycero-alpha-D-galacto-non-2-ulopyranosonate  (cytosol)
   Genes: CP022412_2_2198 or CP022412_2_3074

30. R04634, EC 3.2.1.18
   H2O + GM2 -> GA2 + 5-acetamido-3,5-dideoxy-D-glycero-beta-D-galacto-non-2-ulopyranosonate  (cytosol)
   Genes: CP022412_2_2198 or CP022412_2_3074

31. Trihexosylceramide N-acetylhexosaminohydrolase, EC 3.2.1.52
   H2O + Globoside -> N-Acetyl-D-chondrosamine + Trihexosylceramide  (cytosol)
   Genes: CP022412_2_1181 or CP022412_2_1625 or CP022412_2_1674 or CP022412_2_2203 or CP022412_2_2204 or CP022412_2_3214 or CP022412_2_3238 or CP022412_2_3247 or CP022412_2_3416 or CP022412_2_3419 or CP022412_2_3491
   KEGG R04184, R05963; MetaNetX MNXR108717

32. peptide-D-galactosyl-N-acetyl-alpha-D-galactosaminyl-L-serine D-galactosyl-N-acetyl-galactosaminohydrolase, EC 3.2.1.97
   H2O + D-Galactosyl-3-(N-acetyl-beta-D-galactosaminyl)-L-serine -> L-Serine + D-Galactosyl-3-N-acetyl-beta-D-galactosamine  (cytosol)
   Genes: CP022412_2_1413 or CP022412_2_1479 or CP022412_2_1486 or CP022412_2_1640 or CP022412_2_3165 or CP022412_2_682 or CP022412_2_692 or CP022412_2_798

33. 3-Ketolactose galactohydrolase, EC 3.2.1.23
   H2O + 3-Ketolactose -> beta-D-Glucose + 3-Keto-beta-D-galactose  (cytosol)
   Genes: CP022412_2_1030 or CP022412_2_1349 or CP022412_2_1414 or CP022412_2_1466 or CP022412_2_1587 or CP022412_2_1697 or CP022412_2_1818 or CP022412_2_197 or CP022412_2_293 or CP022412_2_3166 or CP022412_2_3213 or CP022412_2_639 or CP022412_2_828
   KEGG R04783, R06144; MetaNetX MNXR109113

34. Gal-beta1->3GalNAc-beta1->4Gal-beta1->4Glc-beta1->1'Cer galactohydrolase, EC 3.2.1.23
   H2O + GA1 -> Galactose + GA2  (cytosol)
   Genes: CP022412_2_1030 or CP022412_2_1349 or CP022412_2_1414 or CP022412_2_1466 or CP022412_2_1587 or CP022412_2_1697 or CP022412_2_1818 or CP022412_2_197 or CP022412_2_293 or CP022412_2_3166 or CP022412_2_3213 or CP022412_2_639 or CP022412_2_828
   KEGG R05112, R05994; MetaNetX MNXR109324

35. Acylneuraminyl hydrolase, EC 3.2.1.18
   H2O + GQ1 -> Neu5Ac + GT1b  (cytosol)
   Genes: CP022412_2_2198 or CP022412_2_3074
   KEGG R05115, R05996; MetaNetX MNXR109327

36. rxn03467, EC 3.2.1.18
   H2O + GT1b -> Neu5Ac + GD1b  (cytosol)
   Genes: CP022412_2_2198 or CP022412_2_3074
   KEGG R05117, R05998; MetaNetX MNXR109328

37. R05117, EC 3.2.1.18
   H2O + GT1b -> GD1b + 5-acetamido-3,5-dideoxy-D-glycero-alpha-D-galacto-non-2-ulopyranosonate  (cytosol)
   Genes: CP022412_2_2198 or CP022412_2_3074

38. R05117, EC 3.2.1.18
   H2O + GT1b -> GD1b + 5-acetamido-3,5-dideoxy-D-glycero-beta-D-galacto-non-2-ulopyranosonate  (cytosol)
   Genes: CP022412_2_2198 or CP022412_2_3074

39. rxn03838, EC 3.2.1.22
   H2O + Manninotriose -> Galactose + Melibiose  (cytosol)
   Genes: CP022412_2_1033 or CP022412_2_1481 or CP022412_2_2457 or CP022412_2_279 or CP022412_2_3393 or CP022412_2_429 or CP022412_2_465 or CP022412_2_683 or CP022412_2_920
   KEGG R05549, R06096; MetaNetX MNXR101747

40. melibiose galactohydrolase, EC 3.2.1.22
   H2O + Melibiose -> D-Glucose + Galactose  (cytosol)
   Genes: CP022412_2_1033 or CP022412_2_1481 or CP022412_2_2457 or CP022412_2_279 or CP022412_2_3393 or CP022412_2_429 or CP022412_2_465 or CP022412_2_683 or CP022412_2_920
   KEGG R01101, R06091; MetaNetX MNXR97317

41. alpha-D-galactosidase, EC 3.2.1.22
   H2O + Melibiose -> beta-D-Glucose + alpha-D-Galactose  (cytosol)
   Genes: CP022412_2_1033 or CP022412_2_1481 or CP022412_2_2457 or CP022412_2_279 or CP022412_2_3393 or CP022412_2_429 or CP022412_2_465 or CP022412_2_683 or CP022412_2_920

42. melibiose galactohydrolase, EC 3.2.1.22
   H2O + Melibiose -> ALPHA-D-GLUCOSE + alpha-D-Galactose  (cytosol)
   Genes: CP022412_2_1033 or CP022412_2_1481 or CP022412_2_2457 or CP022412_2_279 or CP022412_2_3393 or CP022412_2_429 or CP022412_2_465 or CP022412_2_683 or CP022412_2_920

43. rxn06760, EC 3.2.1.18
   H2O + GD1a -> Neu5Ac + GM1  (cytosol)
   Genes: CP022412_2_2198 or CP022412_2_3074
   KEGG R04650, R06253; MetaNetX MNXR109025

44. D-Galactosyl-N-acetyl-D-galactosaminyl-(N-acetylneuraminyl)-D- galactosyl-D-glucosylceramide galactohydrolase, EC 3.2.1.23
   H2O + GM1 -> Galactose + GM2  (cytosol)
   Genes: CP022412_2_1030 or CP022412_2_1349 or CP022412_2_1414 or CP022412_2_1466 or CP022412_2_1587 or CP022412_2_1697 or CP022412_2_1818 or CP022412_2_197 or CP022412_2_293 or CP022412_2_3166 or CP022412_2_3213 or CP022412_2_639 or CP022412_2_828
   KEGG R04633, R06010; MetaNetX MNXR109012

45. D-Galactosyl-N-acetyl-D-galactosaminyl-(N-acetylneuraminyl)-D- galactosyl-D-glucosylceramide galactohydrolase, EC 3.2.1.23
   H2O + GM1 -> beta D-Galactose + GM2  (cytosol)
   Genes: CP022412_2_1030 or CP022412_2_1349 or CP022412_2_1414 or CP022412_2_1466 or CP022412_2_1587 or CP022412_2_1697 or CP022412_2_1818 or CP022412_2_197 or CP022412_2_293 or CP022412_2_3166 or CP022412_2_3213 or CP022412_2_639 or CP022412_2_828

46. D-Galactosyl-N-acetyl-D-galactosaminyl-(N-acetylneuraminyl)-D- galactosyl-D-glucosylceramide galactohydrolase, EC 3.2.1.23
   H2O + GM1 -> GM2 + alpha-D-Galactose  (cytosol)
   Genes: CP022412_2_1030 or CP022412_2_1349 or CP022412_2_1414 or CP022412_2_1466 or CP022412_2_1587 or CP022412_2_1697 or CP022412_2_1818 or CP022412_2_197 or CP022412_2_293 or CP022412_2_3166 or CP022412_2_3213 or CP022412_2_639 or CP022412_2_828

47. Digalactosylceramide galactohydrolase, EC 3.2.1.22
   H2O + Digalactosylceramide -> Galactose + Cerebroside  (cytosol)
   Genes: CP022412_2_1033 or CP022412_2_1481 or CP022412_2_2457 or CP022412_2_279 or CP022412_2_3393 or CP022412_2_429 or CP022412_2_465 or CP022412_2_683 or CP022412_2_920

48. Digalactosyl-diacylglycerol galactohydrolase, EC 3.2.1.22
   H2O + DGDG -> Galactose + MGDG  (cytosol)
   Genes: CP022412_2_1033 or CP022412_2_1481 or CP022412_2_2457 or CP022412_2_279 or CP022412_2_3393 or CP022412_2_429 or CP022412_2_465 or CP022412_2_683 or CP022412_2_920
   KEGG R04470; MetaNetX MNXR108908

49. chitobiose N-acetylglucosaminohydrolase, EC 3.2.1.52
   H2O + Chitobiose -> 2 N-Acetyl-beta-D-glucosamine  (cytosol)
   Genes: CP022412_2_1181 or CP022412_2_1625 or CP022412_2_1674 or CP022412_2_2203 or CP022412_2_2204 or CP022412_2_3214 or CP022412_2_3238 or CP022412_2_3247 or CP022412_2_3416 or CP022412_2_3419 or CP022412_2_3491

50. Galactosylglycerol galactohydrolase, EC 3.2.1.22
   H2O + Galactosylglycerol -> Glycerol + beta D-Galactose  (cytosol)
   Genes: CP022412_2_1033 or CP022412_2_1481 or CP022412_2_2457 or CP022412_2_279 or CP022412_2_3393 or CP022412_2_429 or CP022412_2_465 or CP022412_2_683 or CP022412_2_920

51. Galactosylglycerol galactohydrolase, EC 3.2.1.22
   H2O + Galactosylglycerol -> Glycerol + alpha-D-Galactose  (cytosol)
   Genes: CP022412_2_1033 or CP022412_2_1481 or CP022412_2_2457 or CP022412_2_279 or CP022412_2_3393 or CP022412_2_429 or CP022412_2_465 or CP022412_2_683 or CP022412_2_920

52. 1-alpha-D-Galactosyl-myo-inositol galactohydrolase, EC 3.2.1.22
   H2O + Galactinol -> L-Inositol + beta D-Galactose  (cytosol)
   Genes: CP022412_2_1033 or CP022412_2_1481 or CP022412_2_2457 or CP022412_2_279 or CP022412_2_3393 or CP022412_2_429 or CP022412_2_465 or CP022412_2_683 or CP022412_2_920

53. 1-alpha-D-Galactosyl-myo-inositol galactohydrolase, EC 3.2.1.22
   H2O + Galactinol -> L-Inositol + alpha-D-Galactose  (cytosol)
   Genes: CP022412_2_1033 or CP022412_2_1481 or CP022412_2_2457 or CP022412_2_279 or CP022412_2_3393 or CP022412_2_429 or CP022412_2_465 or CP022412_2_683 or CP022412_2_920

54. Epimelibiose galactohydrolase, EC 3.2.1.22
   H2O + Epimelibiose -> alpha-D-Galactose + ALPHA-D-MANNOSE  (cytosol)
   Genes: CP022412_2_1033 or CP022412_2_1481 or CP022412_2_2457 or CP022412_2_279 or CP022412_2_3393 or CP022412_2_429 or CP022412_2_465 or CP022412_2_683 or CP022412_2_920

55. Melibiitol galactohydrolase, EC 3.2.1.22
   H2O + Melibiitol -> Sorbitol + beta D-Galactose  (cytosol)
   Genes: CP022412_2_1033 or CP022412_2_1481 or CP022412_2_2457 or CP022412_2_279 or CP022412_2_3393 or CP022412_2_429 or CP022412_2_465 or CP022412_2_683 or CP022412_2_920

56. Melibiitol galactohydrolase, EC 3.2.1.22
   H2O + Melibiitol -> Sorbitol + alpha-D-Galactose  (cytosol)
   Genes: CP022412_2_1033 or CP022412_2_1481 or CP022412_2_2457 or CP022412_2_279 or CP022412_2_3393 or CP022412_2_429 or CP022412_2_465 or CP022412_2_683 or CP022412_2_920

57. R03634, EC 3.2.1.22
   H2O + Stachyose -> Melitose + beta D-Galactose  (cytosol)
   Genes: CP022412_2_1033 or CP022412_2_1481 or CP022412_2_2457 or CP022412_2_279 or CP022412_2_3393 or CP022412_2_429 or CP022412_2_465 or CP022412_2_683 or CP022412_2_920

58. R03634, EC 3.2.1.22
   H2O + Stachyose -> Melitose + alpha-D-Galactose  (cytosol)
   Genes: CP022412_2_1033 or CP022412_2_1481 or CP022412_2_2457 or CP022412_2_279 or CP022412_2_3393 or CP022412_2_429 or CP022412_2_465 or CP022412_2_683 or CP022412_2_920

59. Acylneuraminyl hydrolase, EC 3.2.1.18
   H2O + GM4 -> Cerebroside + 5-acetamido-3,5-dideoxy-D-glycero-alpha-D-galacto-non-2-ulopyranosonate  (cytosol)
   Genes: CP022412_2_2198 or CP022412_2_3074

60. Acylneuraminyl hydrolase, EC 3.2.1.18
   H2O + GM4 -> Cerebroside + 5-acetamido-3,5-dideoxy-D-glycero-beta-D-galacto-non-2-ulopyranosonate  (cytosol)
   Genes: CP022412_2_2198 or CP022412_2_3074

61. Digalactosylceramide galactohydrolase, EC 3.2.1.22
   H2O + Digalactosylceramide -> beta D-Galactose + Cerebroside  (cytosol)
   Genes: CP022412_2_1033 or CP022412_2_1481 or CP022412_2_2457 or CP022412_2_279 or CP022412_2_3393 or CP022412_2_429 or CP022412_2_465 or CP022412_2_683 or CP022412_2_920

62. Digalactosylceramide galactohydrolase, EC 3.2.1.22
   H2O + Digalactosylceramide -> Cerebroside + alpha-D-Galactose  (cytosol)
   Genes: CP022412_2_1033 or CP022412_2_1481 or CP022412_2_2457 or CP022412_2_279 or CP022412_2_3393 or CP022412_2_429 or CP022412_2_465 or CP022412_2_683 or CP022412_2_920

63. Trihexosylceramide N-acetylhexosaminohydrolase, EC 3.2.1.52
   H2O + Globoside -> Trihexosylceramide + N-Acetyl-beta-D-galactosamine  (cytosol)
   Genes: CP022412_2_1181 or CP022412_2_1625 or CP022412_2_1674 or CP022412_2_2203 or CP022412_2_2204 or CP022412_2_3214 or CP022412_2_3238 or CP022412_2_3247 or CP022412_2_3416 or CP022412_2_3419 or CP022412_2_3491

64. Digalactosyl-diacylglycerol galactohydrolase, EC 3.2.1.22
   H2O + 2,3-Di-O-acyl-1-O-(6-O-alpha-D-galactosyl-beta-D-galactosyl)-D- glycerol -> beta D-Galactose + MGDG  (cytosol)
   Genes: CP022412_2_1033 or CP022412_2_1481 or CP022412_2_2457 or CP022412_2_279 or CP022412_2_3393 or CP022412_2_429 or CP022412_2_465 or CP022412_2_683 or CP022412_2_920

65. Digalactosyl-diacylglycerol galactohydrolase, EC 3.2.1.22
   H2O + 2,3-Di-O-acyl-1-O-(6-O-alpha-D-galactosyl-beta-D-galactosyl)-D- glycerol -> MGDG + alpha-D-Galactose  (cytosol)
   Genes: CP022412_2_1033 or CP022412_2_1481 or CP022412_2_2457 or CP022412_2_279 or CP022412_2_3393 or CP022412_2_429 or CP022412_2_465 or CP022412_2_683 or CP022412_2_920

66. R04650, EC 3.2.1.18
   H2O + GD1a -> GM1 + 5-acetamido-3,5-dideoxy-D-glycero-alpha-D-galacto-non-2-ulopyranosonate  (cytosol)
   Genes: CP022412_2_2198 or CP022412_2_3074

67. R04650, EC 3.2.1.18
   H2O + GD1a -> GM1 + 5-acetamido-3,5-dideoxy-D-glycero-beta-D-galacto-non-2-ulopyranosonate  (cytosol)
   Genes: CP022412_2_2198 or CP022412_2_3074

68. Gal-beta1->3GalNAc-beta1->4Gal-beta1->4Glc-beta1->1'Cer galactohydrolase, EC 3.2.1.23
   H2O + GA1 -> beta D-Galactose + GA2  (cytosol)
   Genes: CP022412_2_1030 or CP022412_2_1349 or CP022412_2_1414 or CP022412_2_1466 or CP022412_2_1587 or CP022412_2_1697 or CP022412_2_1818 or CP022412_2_197 or CP022412_2_293 or CP022412_2_3166 or CP022412_2_3213 or CP022412_2_639 or CP022412_2_828

69. Gal-beta1->3GalNAc-beta1->4Gal-beta1->4Glc-beta1->1'Cer galactohydrolase, EC 3.2.1.23
   H2O + GA1 -> GA2 + alpha-D-Galactose  (cytosol)
   Genes: CP022412_2_1030 or CP022412_2_1349 or CP022412_2_1414 or CP022412_2_1466 or CP022412_2_1587 or CP022412_2_1697 or CP022412_2_1818 or CP022412_2_197 or CP022412_2_293 or CP022412_2_3166 or CP022412_2_3213 or CP022412_2_639 or CP022412_2_828

70. Acylneuraminyl hydrolase, EC 3.2.1.18
   H2O + GQ1 -> GT1b + 5-acetamido-3,5-dideoxy-D-glycero-alpha-D-galacto-non-2-ulopyranosonate  (cytosol)
   Genes: CP022412_2_2198 or CP022412_2_3074

71. Acylneuraminyl hydrolase, EC 3.2.1.18
   H2O + GQ1 -> GT1b + 5-acetamido-3,5-dideoxy-D-glycero-beta-D-galacto-non-2-ulopyranosonate  (cytosol)
   Genes: CP022412_2_2198 or CP022412_2_3074

72. R05549, EC 3.2.1.22
   H2O + Manninotriose -> Melibiose + alpha-D-Galactose  (cytosol)
   Genes: CP022412_2_1033 or CP022412_2_1481 or CP022412_2_2457 or CP022412_2_279 or CP022412_2_3393 or CP022412_2_429 or CP022412_2_465 or CP022412_2_683 or CP022412_2_920

73. N-acetylglucosaminidase, extracellular, EC 3.2.1.49
   H2O + N-Acetyl-beta-D-glucosaminyl-1,6-(N-acetyl-beta-D-glucosaminyl-1,3)- N-acetyl-D-galactosaminyl-R -> N-Acetyl-D-glucosamine + N-Acetyl-beta-D-glucosaminyl-1,3-N-acetyl-D-galactosaminyl-R  (extracellular space)
   Genes: CP022412_2_1468 or CP022412_2_1488 or CP022412_2_294 or CP022412_2_801

74. N-acetylglucosaminidase, extracellular, EC 3.2.1.49
   H2O + N-Acetyl-beta-D-glucosaminyl-1,3-N-acetyl-D-galactosaminyl-R -> N-Acetyl-D-glucosamine + -[GalNAc(alpha1->O)]Ser-  (extracellular space)
   Genes: CP022412_2_1468 or CP022412_2_1488 or CP022412_2_294 or CP022412_2_801

75. N-acetylglucosaminidase, extracellular, EC 3.2.1.49
   H2O + -[GalNAc(alpha1->O)]Ser- -> N-Acetyl-D-chondrosamine + Protein-Linked Serine Or Threonine Residue (O-Glycosylation Site)-e0  (extracellular space)
   Genes: CP022412_2_1468 or CP022412_2_1488 or CP022412_2_294 or CP022412_2_801

76. 3’-Sialyllactose hydrolase, EC 3.2.1.18
   H2O + 3'-sialyllactose-c0 -> LACT + Neu5Ac  (cytosol)
   Genes: CP022412_2_2198 or CP022412_2_3074

77. 6’-Sialyllactose hydrolase, EC 3.2.1.18
   H2O + 6'-sialyllactose-c0 -> LACT + Neu5Ac  (cytosol)
   Genes: CP022412_2_2198 or CP022412_2_3074

Genes: CP022412_2_1181, CP022412_2_1625, CP022412_2_1674, CP022412_2_2203, CP022412_2_2204, CP022412_2_3214, CP022412_2_3238, CP022412_2_3247, CP022412_2_3416, CP022412_2_3419, CP022412_2_3491, CP022412_2_1030, CP022412_2_1349, CP022412_2_1466, CP022412_2_1587, CP022412_2_1818, CP022412_2_197, CP022412_2_293, CP022412_2_3166, CP022412_2_3213, CP022412_2_639, CP022412_2_828, CP022412_2_1033, CP022412_2_1481, CP022412_2_2457, CP022412_2_279, CP022412_2_3393, CP022412_2_429, CP022412_2_465, CP022412_2_683, CP022412_2_920, CP022412_2_1414, CP022412_2_1697, CP022412_2_2198, CP022412_2_3074, CP022412_2_1413, CP022412_2_1479, CP022412_2_1486, CP022412_2_1640, CP022412_2_3165, CP022412_2_682, CP022412_2_692, CP022412_2_798, CP022412_2_1468, CP022412_2_1488, CP022412_2_294, CP022412_2_801

Subsystem: MUC-GLYCAN DEG